# ABC transporters - Streptomyces sp. PBH53
KEGG pathway stpb02010
Organism: Streptomyces sp. PBH53 (Prokaryotes > Bacteria > Actinomycetota > Streptomyces)
Projected from a reference pathway through KEGG orthologs, so not all of it need apply to this organism.
Class: Environmental Information Processing > Membrane transport

Interactions and regulation (reference wiring, genes placed by orthology):
Orthophosphate is linked to the complex of pstB + QR97_27925 [pstA] + QR97_27930 [pstC] + QR97_27935 [pstS] (relation type not given).
Teichoic acid is linked to the complex of QR97_14655 [tagH]/QR97_17250 [tagH] + QR97_14650 [tagG]/QR97_17255 [tagG] (relation type not given).
Taurine is linked to the complex of QR97_25610 [tauB] + QR97_25600 [tauC] + QR97_25605 [tauA] (relation type not given).
Alkanesulfonate is linked to the complex of QR97_20775 [ssuB]/QR97_22925 [ssuB] + QR97_20780 [ssuC]/QR97_22920 [ssuC] + QR97_20770 [ssuA]/QR97_22930 [ssuA]/QR97_25650 [ssuA] (relation type not given).
Oleandomycin is linked to the complex of QR97_03200 [oleC4]/QR97_23465 [oleC4] + QR97_03205 [oleC5]/QR97_23460 [oleC5] (relation type not given).
Spermidine/Putrescine is linked to the complex of QR97_19260 [potA] + QR97_19255 [potB] + QR97_19250 [potC] + QR97_09800 [potD]/QR97_19265 [potD] (relation type not given).
Thiamine is linked to the complex of QR97_09750 [thiQ] + QR97_09745 [thiP] + QR97_09740 [thiB] (relation type not given).
Molybdate is linked to the complex of QR97_30810 [modB] + QR97_30805 [modA] (relation type not given).
L-Glutamate is linked to the complex of QR97_00835 [gluA]/QR97_19735 [gluA] + QR97_00820 [gluD]/QR97_19750 [gluD] + QR97_00825 [gluC]/QR97_19745 [gluC] + QR97_00830 [gluB]/QR97_19740 [gluB] (relation type not given).
Maltose/Maltodextrin is linked to QR97_15845 [msmX]/QR97_24660 [msmX]/QR97_24670 [msmX] (relation type not given).
Betaine/Choline/L-Proline is linked to the complex of QR97_21470 [proV]/QR97_24790 [proV] + QR97_21475 [proW]/QR97_24785 [proW] + QR97_24780 [proX] (relation type not given).
Betaine/Choline/L-Proline is linked to the complex of QR97_22625 [opuA]/QR97_35245 [opuA] + QR97_22630 [opuBD] group (QR97_22630 [opuBD], QR97_22635 [opuBD], QR97_35230 [opuBD], QR97_35235 [opuBD]) + QR97_22660 [opuC]/QR97_35240 [opuC] (relation type not given).
Galactose oligosaccharide/Cyclomaltodextrin/Maltodextrin is linked to the complex of QR97_15845 [msmX]/QR97_24660 [msmX]/QR97_24670 [msmX] + QR97_03080 [ganQ] + QR97_03085 [ganP] + QR97_03090 [cycB] (relation type not given).
L-Valine/L-Leucine/L-Isoleucine is linked to the complex of QR97_27340 [livF]/QR97_36770 [livF] + QR97_27335 [livG]/QR97_36775 [livG] + QR97_27330 [livM]/QR97_36785 [livM] + QR97_27325 [livH]/QR97_36780 [livH] + QR97_15215 [livK]/QR97_18710 [livK]/QR97_27320 [livK] (relation type not given).
Melibiose/Raffinose/Isomaltotriose is linked to the complex of QR97_15845 [msmX]/QR97_24660 [msmX]/QR97_24670 [msmX] + QR97_21215 [msmG]/QR97_30760 [msmG] + QR97_21210 [msmF]/QR97_30765 [msmF] + QR97_21205 [msmE]/QR97_30770 [msmE] (relation type not given).
Mannitol/D-Sorbitol is linked to the complex of QR97_15845 [msmX]/QR97_24660 [msmX]/QR97_24670 [msmX] + QR97_27670 [smoG] + QR97_27675 [smoF] + QR97_27680 [smoE] (relation type not given).
D-Methionine is linked to the complex of QR97_29735 [metN] + QR97_29740 [metI] + QR97_29745 [metQ]/QR97_29750 [metQ] (relation type not given).
Sucrose/Maltose/alpha,alpha-Trehalose is linked to the complex of QR97_17320 [aglE]/QR97_26875 [aglE]/QR97_27485 [aglE] + QR97_15845 [msmX]/QR97_24660 [msmX]/QR97_24670 [msmX] + QR97_17310 [aglG]/QR97_26865 [aglG] + QR97_17315 [aglF]/QR97_26870 [aglF] (relation type not given).
Aldotetraouronic acid is linked to the complex of QR97_26715 [lplC] + QR97_26720 [lplB] + QR97_26725 [lplA] (relation type not given).
Oligopeptide is linked to the complex of QR97_04575 [oppF] + QR97_04580 [oppD] + QR97_04585 [oppC] + QR97_04590 [oppB] + QR97_04595 [oppA] (relation type not given).
alpha,alpha-Trehalose/Maltose is linked to QR97_26885 [thuE] (relation type not given).
N-Acetyl-D-glucosamine is linked to the complex of QR97_22365 [ngcG] + QR97_22360 [ngcF] + QR97_22355 [ngcE] (relation type not given).
Cellobiose is linked to the complex of QR97_15845 [msmX]/QR97_24660 [msmX]/QR97_24670 [msmX] + QR97_07035 [cebG] + QR97_07030 [cebF] + QR97_07025 [cebE] (relation type not given).
Chitobiose is linked to the complex of QR97_37885 [chiG] + QR97_37880 [chiF] + QR97_37875 [chiE] (relation type not given).
alpha-1,5-L-Arabinobiose/alpha-1,5-L-Arabinotriose/alpha-1,5-L-Arabinotetraose is linked to QR97_15845 [msmX]/QR97_24660 [msmX]/QR97_24670 [msmX] (relation type not given).
Chitobiose is linked to the complex of QR97_18675 [dasC]/QR97_21000 [dasC] + QR97_18670 [dasB]/QR97_21005 [dasB] + QR97_18665 [dasA]/QR97_21010 [dasA]/QR97_34265 [dasA] + QR97_15845 [msmX]/QR97_24660 [msmX]/QR97_24670 [msmX] (relation type not given).
Coelichelin/Fe-enterobactin is linked to the complex of QR97_06935 [desE]/QR97_03480 [fagD] + QR97_00645 [fepD]/QR97_03465 [fepD] + QR97_00635 [fepC]/QR97_03475 [fepC] + QR97_00640 [fepG]/QR97_03470 [fepG] (relation type not given).
D-Glucose/D-Mannose is linked to QR97_15845 [msmX]/QR97_24660 [msmX]/QR97_24670 [msmX] (relation type not given).
Adenosine/Inosine/Uridine is linked to the complex of QR97_14475 [bmpA] + QR97_14490 [nupC] + QR97_14480 [nupA] + QR97_14485 [nupB] (relation type not given).
Zinc cation is linked to the complex of QR97_07865 [znuC] + QR97_07870 [znuB] + QR97_07860 [znuA] (relation type not given).
D-Xylose is linked to the complex of QR97_22380 [xylG] + QR97_22385 [xylH] + QR97_11625 [xylF]/QR97_22375 [xylF] (relation type not given).
AI-2/D-Ribose/D-Xylose is linked to the complex of QR97_06750 [rbsA]/QR97_12385 [rbsA]/QR97_37760 [rbsA] + QR97_12390 [rbsC]/QR97_37755 [rbsC] + QR97_06755 [rbsB]/QR97_12395 [rbsB]/QR97_37750 [rbsB] (relation type not given).
Cobalt ion is linked to the complex of QR97_24235 [cbiQ] + QR97_24230 [cbiM] + QR97_24240 [cbiO] (relation type not given).
Nickel is linked to the complex of QR97_24235 [cbiQ] + QR97_24230 [cbiM] + QR97_24240 [cbiO] (relation type not given).
Biotin is linked to QR97_24695 [bioY] (relation type not given).
D-Rhamnose is linked to the complex of QR97_35285 [rhaT] + QR97_35295 [rhaQ] + QR97_35290 [rhaP] + QR97_35300 [rhaS] (relation type not given).
Biotin is linked to the complex of QR97_33740 [ecfT] + QR97_24695 [bioY] (relation type not given).

Genes:
QR97_25605: ABC transporter substrate-binding protein [K15551]
QR97_25600: ABC transporter permease [K15552]
QR97_25610: ABC transporter [K10831; EC 7.6.2.7]
QR97_20770: ABC transporter substrate-binding protein [K15553]
QR97_22930: sulfate ABC transporter substrate-binding protein [K15553]
QR97_25650: sulfate ABC transporter substrate-binding protein [K15553]
QR97_20780: ABC transporter permease [K15554]
QR97_22920: sulfate ABC transporter permease [K15554]
QR97_20775: sulfonate ABC transporter ATP-binding protein [K15555; EC 7.6.2.14]
QR97_22925: sulfate ABC transporter ATP-binding protein [K15555; EC 7.6.2.14]
QR97_30805: molybdate-binding protein [K02020]
QR97_30810: molybdate ABC transporter permease [K02018]
QR97_09740: ABC transporter substrate-binding protein [K02064]
QR97_09745: iron ABC transporter permease [K02063]
QR97_09750: iron ABC transporter ATP-binding protein [K02062; EC 7.6.2.15]
QR97_09800: polyamine ABC transporter substrate-binding protein [K11069]
QR97_19265: ABC transporter substrate-binding protein [K11069]
QR97_19250: ABC transporter permease [K11070]
QR97_19255: ABC transporter permease [K11071]
QR97_19260: spermidine/putrescine ABC transporter ATP-binding protein [K11072; EC 7.6.2.11]
QR97_21475: glycine/betaine ABC transporter permease [K02001]
QR97_24780: glycine/betaine ABC transporter substrate-binding protein [K02002]
QR97_24785: glycine/betaine ABC transporter permease [K02001]
QR97_21470: glycine/betaine ABC transporter ATP-binding protein [K02000; EC 7.6.2.9]
QR97_24790: glycine/betaine ABC transporter ATP-binding protein [K02000; EC 7.6.2.9]
QR97_22660: glycine/betaine ABC transporter substrate-binding protein [K05845]
QR97_35240: ABC transporter substrate-binding protein [K05845]
QR97_22630: ABC transporter permease [K05846]
QR97_22635: ABC transporter permease [K05846]
QR97_35230: ABC transporter permease [K05846]
QR97_35235: ABC transporter permease [K05846]
QR97_22625: glycine/betaine ABC transporter ATPase [K05847; EC 7.6.2.9]
QR97_35245: ABC transporter ATP-binding protein [K05847; EC 7.6.2.9]
QR97_15845: sugar ABC transporter ATP-binding protein [K10112; EC 7.5.2.-]
QR97_24660: ABC transporter [K10112; EC 7.5.2.-]
QR97_24670: ABC transporter [K10112; EC 7.5.2.-]
QR97_03090: sugar ABC transporter substrate-binding protein [K15770]
QR97_03085: ABC transporter permease [K15771]
QR97_03080: ABC transporter permease [K15772]
QR97_21205: sugar ABC transporter substrate-binding protein [K10117]
QR97_30770: ABC transporter substrate-binding protein [K10117]
QR97_21210: ABC transporter permease [K10118]
QR97_30765: sugar ABC transporter permease [K10118]
QR97_21215: sugar ABC transporter permease [K10119]
QR97_30760: thiamine ABC transporter ATP-binding protein [K10119]
QR97_27680: sugar ABC transporter substrate-binding protein [K10227]
QR97_27675: sugar ABC transporter permease [K10228]
QR97_27670: mannitol ABC transporter permease [K10229]
QR97_17320: sugar ABC transporter substrate-binding protein [K10232]
QR97_26875: sugar ABC transporter substrate-binding protein [K10232]
QR97_27485: hypothetical protein [K10232]
QR97_17315: ABC transporter permease [K10233]
QR97_26870: ABC transporter permease [K10233]
QR97_17310: sugar ABC transporter permease [K10234]
QR97_26865: sugar ABC transporter permease [K10234]
QR97_26725: Tat pathway signal sequence domain protein [K17318]
QR97_26720: sugar ABC transporter ATPase [K17319]
QR97_26715: ABC transporter permease [K17320]
QR97_26885: ABC transporter substrate-binding protein [K10236]
QR97_22355: sugar ABC transporter substrate-binding protein [K10200]
QR97_22360: ABC transporter permease [K10201]
QR97_22365: sugar ABC transporter permease [K10202]
QR97_07025: sugar-binding protein [K10240]
QR97_07030: ABC transporter permease [K10241]
QR97_07035: sugar ABC transporter permease [K10242]
QR97_18665: ABC transporter substrate-binding protein [K17329]
QR97_21010: sugar transporter [K17329]
QR97_34265: sugar transporter [K17329]
QR97_18670: sugar transporter [K17330]
QR97_21005: sugar ABC transporter permease [K17330]
QR97_18675: sugar ABC transporter permease [K17331]
QR97_21000: sugar ABC transporter permease [K17331]
QR97_37875: ABC transporter substrate-binding protein [K17244]
QR97_37880: ABC transporter permease [K17245]
QR97_37885: ABC transporter permease [K17246]
QR97_05100: sugar ABC transporter substrate-binding protein [K10546]
QR97_05090: sugar ABC transporter permease [K10547]
QR97_05095: ABC transporter ATP-binding protein [K10548; EC 7.5.2.-]
QR97_14475: ABC transporter substrate-binding protein [K07335]
QR97_14485: sugar ABC transporter permease [K23535]
QR97_14490: ABC transporter permease [K23536]
QR97_14480: heme ABC transporter ATP-binding protein [K23537]
QR97_06755: transporter [K10439]
QR97_12395: sugar ABC transporter substrate-binding protein [K10439]
QR97_37750: sugar ABC transporter substrate-binding protein [K10439]
QR97_12390: ABC transporter permease [K10440]
QR97_37755: ABC transporter [K10440]
QR97_06750: sugar ABC transporter ATPase [K10441; EC 7.5.2.7]
QR97_12385: sugar ABC transporter ATPase [K10441; EC 7.5.2.7]
QR97_37760: sugar ABC transporter ATPase [K10441; EC 7.5.2.7]
QR97_06765: ribose ABC transporter [K06726; EC 5.4.99.62]
QR97_11625: ABC transporter substrate-binding protein [K10543]
QR97_22375: ABC transporter substrate-binding protein [K10543]
QR97_22385: ABC transporter permease [K10544]
QR97_22380: sugar ABC transporter ATP-binding protein [K10545; EC 7.5.2.10]
QR97_35300: sugar ABC transporter substrate-binding protein [K10559]
QR97_35290: ATPase [K10560]
QR97_35295: ATPase [K10561]
QR97_35285: D-ribose transporter ATP-binding protein [K10562; EC 7.5.2.-]
QR97_27935: phosphate-binding protein [K02040]
QR97_27930: phosphate ABC transporter permease [K02037]
QR97_27925: phosphate ABC transporter permease [K02038]
pstB (QR97_27920): (GenBank) phosphate ABC transporter ATP-binding protein [K02036; EC 7.3.2.1]
QR97_00830: glutamate-binding protein [K10005]
QR97_19740: ABC transporter substrate-binding protein [K10005]
QR97_00825: glutamate ABC transporter permease [K10006]
QR97_19745: amino acid ABC transporter permease [K10006]
QR97_00820: amino acid ABC transporter permease [K10007]
QR97_19750: amino acid ABC transporter permease [K10007]
QR97_00835: glutamate ABC transporter ATP-binding protein [K10008; EC 7.4.2.1]
QR97_19735: glutamate ABC transporter ATP-binding protein [K10008; EC 7.4.2.1]
QR97_15215: lipoprotein [K01999]
QR97_18710: ABC transporter substrate-binding protein [K01999]
QR97_27320: branched-chain amino acid ABC transporter substrate-binding protein [K01999]
QR97_27325: ABC transporter permease [K01997]
QR97_36780: branched-chain amino acid ABC transporter permease [K01997]
QR97_27330: branched-chain amino acid ABC transporter permease [K01998]
QR97_36785: branched-chain amino acid ABC transporter permease [K01998]
QR97_27335: branched-chain amino acid ABC transporter ATP-binding protein [K01995]
QR97_36775: branched-chain amino acid ABC transporter ATP-binding protein [K01995]
QR97_27340: amino acid ABC transporter ATPase [K01996]
QR97_36770: branched-chain amino acid ABC transporter ATP-binding protein [K01996]
QR97_29745: metal ABC transporter substrate-binding protein [K02073]
QR97_29750: metal ABC transporter substrate-binding protein [K02073]
QR97_29740: ABC transporter permease [K02072]
QR97_29735: methionine ABC transporter ATP-binding protein [K02071]
QR97_04595: peptide ABC transporter substrate-binding protein [K15580]
QR97_04590: ABC transporter permease [K15581]
QR97_04585: peptide ABC transporter permease [K15582]
QR97_04580: methionine ABC transporter ATP-binding protein [K15583]
QR97_04575: peptide ABC transporter ATP-binding protein [K10823]
QR97_06935: ABC transporter substrate-binding protein [K25287]
QR97_03480: ABC transporter substrate-binding protein [K25286]
QR97_00645: iron ABC transporter permease [K23186]
QR97_03465: iron ABC transporter permease [K23186]
QR97_00640: membrane protein [K23187]
QR97_03470: iron ABC transporter [K23187]
QR97_00635: ABC transporter [K23188; EC 7.2.2.17, 7.2.2.-]
QR97_03475: ABC transporter [K23188; EC 7.2.2.17, 7.2.2.-]
QR97_07860: ABC transporter substrate-binding protein [K09815]
QR97_07870: ABC transporter [K09816]
QR97_07865: ABC transporter [K09817; EC 7.2.2.20]
QR97_24230: cobalt ABC transporter permease [K02007]
QR97_24235: cobalt ABC transporter permease [K02008]
QR97_24240: cobalt ABC transporter ATP-binding protein [K02006]
QR97_24695: biotin biosynthesis protein BioY [K03523]
QR97_33740: cobalt ABC transporter permease [K16785]
QR97_14650: ABC transporter [K09692]
QR97_17255: ABC transporter [K09692]
QR97_14655: teichoic acid ABC transporter ATP-binding protein [K09693; EC 7.5.2.4]
QR97_17250: teichoic acid ABC transporter ATP-binding protein [K09693; EC 7.5.2.4]
QR97_03205: ABC transporter [K18233]
QR97_23460: ABC transporter [K18233]
QR97_03200: ABC transporter [K18232]
QR97_23465: ABC transporter [K18232]
QR97_17360: cell division protein FtsX [K09811]
QR97_17355: ABC transporter [K09812]
QR97_07655: multidrug ABC transporter ATPase [K18887]
QR97_07660: multidrug ABC transporter ATP-binding protein [K18888]
QR97_03975: ABC transporter [K16014]
QR97_25985: antibiotic ABC transporter ATP-binding protein [K18230]
